Butanoate metabolism - Streptococcus suis 98HAH33 (serotype 2)
KEGG pathway ssv00650
Organism: Streptococcus suis 98HAH33 (serotype 2) (Prokaryotes > Bacteria > Bacilli > Streptococcus)
Projected from a reference pathway through KEGG orthologs, so not all of it need apply to this organism.
Class: Metabolism > Carbohydrate metabolism

[Reactions]
Acetyl-CoA <=> Acetoacetyl-CoA. 2 Acetyl-CoA <=> CoA + Acetoacetyl-CoA (R00238, EC 2.3.1.9). Catalysed by acetyl-CoA C-acetyltransferase: SSU98_1651.
Acetoacetyl-CoA + Acetyl-CoA => (S)-3-Hydroxy-3-methylglutaryl-CoA. (S)-3-Hydroxy-3-methylglutaryl-CoA + CoA <=> Acetyl-CoA + H2O + Acetoacetyl-CoA (R01978, EC 2.3.3.10). Catalysed by hydroxymethylglutaryl-CoA synthase: SSU98_1652.
Pyruvate => Acetyl-CoA. Acetyl-CoA + Formate <=> CoA + Pyruvate (R00212, EC 2.3.1.54). Catalysed by formate C-acetyltransferase: SSU98_0201.
Pyruvate => (S)-2-Acetolactate. (S)-2-Acetolactate + CO2 <=> 2 Pyruvate (R00226, EC 2.2.1.6). Catalysed by acetolactate synthase I/II/III large subunit: SSU98_1891; acetolactate synthase I/III small subunit: SSU98_1890.
(S)-2-Acetolactate => (R)-Acetoin. (S)-2-Acetolactate <=> (R)-Acetoin + CO2 (R02948, EC 4.1.1.5). Catalysed by acetolactate decarboxylase: SSU98_1504.
Butanal => Butanoyl-CoA. Butanal + CoA + NAD+ <=> Butanoyl-CoA + NADH + H+ (R01172, EC 1.2.1.10). Catalysed by acetaldehyde dehydrogenase / alcohol dehydrogenase: SSU98_0275.

[Compounds on the reference map, across all species]
Pyruvate; Acetyl-CoA; L-Glutamate; 2-Oxoglutarate; Succinate; Succinyl-CoA; Fumarate; Methanol; Butanoyl-CoA; Acetoacetate; Acetone; Succinate semialdehyde; Butanoic acid; Acetoacetyl-CoA; 4-Aminobutanoate; (S)-3-Hydroxy-3-methylglutaryl-CoA; (R)-Malate; Diacetyl; (R)-Acetoin; Crotonoyl-CoA; 4-Hydroxybutanoic acid; (R)-3-Hydroxybutanoate; (S)-3-Hydroxybutanoyl-CoA; Maleic acid; Butanal; (S)-Acetoin; Propan-2-ol; Vinylacetyl-CoA; Glutaconyl-1-CoA; Butanoylphosphate; 2-Hydroxyglutarate; (R,R)-Butane-2,3-diol; (S,S)-Butane-2,3-diol; 2-Hydroxyglutaryl-CoA; (R)-3-Hydroxybutanoyl-CoA; (R)-3-((R)-3-Hydroxybutanoyloxy)butanoate; (S)-2-Acetolactate; 1-Butanol; Poly-beta-hydroxybutyrate; 3-Butynoate; 3-Butyn-1-al; 3-Butyn-1-ol; 4-Hydroxybutyryl-CoA; Methyl acetate; meso-2,3-Butanediol; Propane; Butane

[Related pathways]
Glycolysis / Gluconeogenesis; Citrate cycle (TCA cycle); Alanine, aspartate and glutamate metabolism; Arginine and proline metabolism; Pyruvate metabolism; Vitamin B6 metabolism
